Carbon metabolism - Klebsiella pneumoniae 30684/NJST258_2
KEGG pathway kps01200
Organism: Klebsiella pneumoniae 30684/NJST258_2 (Prokaryotes > Bacteria > Enterobacteria > Klebsiella)
Projected from a reference pathway through KEGG orthologs, so not all of it need apply to this organism.
Class: Pathway map

Carbon metabolism is the most basic aspect of life. This map presents an overall view of central carbon metabolism, where the number of carbons is shown for each compound denoted by a circle, excluding a cofactor (CoA, CoM, THF, or THMPT) that is replaced by an asterisk. The map contains carbon utilization pathways of glycolysis (map00010), pentose phosphate pathway (map00030), and citrate cycle (map00020), and six known carbon fixation pathways (map00710 and map00720) as well as some pathways of methane metabolism (map00680). The six carbon fixation pathways are: (1) reductive pentose phosphate cycle (Calvin cycle) in plants and cyanobacteria that perform oxygenic photosynthesis, (2) reductive citrate cycle in photosynthetic green sulfur bacteria and some chemolithoautotrophs, (3) 3-hydroxypropionate bi-cycle in photosynthetic green nonsulfur bacteria, two variants of 4-hydroxybutyrate pathways in Crenarchaeota called (4) hydroxypropionate-hydroxybutyrate cycle and (5) dicarboxylate-hydroxybutyrate cycle, and (6) reductive acetyl-CoA pathway in methanogenic bacteria.

Pentose phosphate pathway (Pentose phosphate cycle) (module M00004, complete in this genome):
1) beta-D-Glucose 6-phosphate => D-Glucono-1,5-lactone 6-phosphate. beta-D-Glucose 6-phosphate + NADP+ <=> D-Glucono-1,5-lactone 6-phosphate + NADPH + H+ (R02736, EC 1.1.1.363, 1.1.1.49). Catalysed by glucose-6-phosphate 1-dehydrogenase: KPNJ2_02017. Alternatively: beta-D-Glucose 6-phosphate + NAD+ <=> D-Glucono-1,5-lactone 6-phosphate + NADH + H+ (R10907, EC 1.1.1.363). Catalysed by glucose-6-phosphate 1-dehydrogenase: KPNJ2_02017.
2) D-Glucono-1,5-lactone 6-phosphate => 6-Phospho-D-gluconate. D-Glucono-1,5-lactone 6-phosphate + H2O <=> 6-Phospho-D-gluconate (R02035, EC 3.1.1.31). Catalysed by 6-phosphogluconolactonase: KPNJ2_03798, KPNJ2_04929.
3) 6-Phospho-D-gluconate => D-Ribulose 5-phosphate. 6-Phospho-D-gluconate + NADP+ <=> D-Ribulose 5-phosphate + CO2 + NADPH + H+ (R01528, EC 1.1.1.44). Catalysed by 6-phosphogluconate dehydrogenase: KPNJ2_01826. Alternatively: 6-Phospho-D-gluconate + NAD+ <=> D-Ribulose 5-phosphate + CO2 + NADH + H+ (R10221, EC 1.1.1.343). Catalysed by 6-phosphogluconate dehydrogenase: KPNJ2_01826.
4) D-Ribulose 5-phosphate <=> D-Xylulose 5-phosphate (R01529, EC 5.1.3.1). Catalysed by ribulose-phosphate 3-epimerase: KPNJ2_00380.
5) From the product of step 3: D-Ribulose 5-phosphate <=> D-Ribose 5-phosphate. D-Ribose 5-phosphate <=> D-Ribulose 5-phosphate (R01056, EC 5.3.1.6). Catalysed by ribose 5-phosphate isomerase A: KPNJ2_00920.
6) D-Ribose 5-phosphate + D-Xylulose 5-phosphate <=> Sedoheptulose 7-phosphate + D-Glyceraldehyde 3-phosphate. Sedoheptulose 7-phosphate + D-Glyceraldehyde 3-phosphate <=> D-Ribose 5-phosphate + D-Xylulose 5-phosphate (R01641, EC 2.2.1.1). Catalysed by transketolase: KPNJ2_00912, KPNJ2_01507, KPNJ2_03742, KPNJ2_03743, KPNJ2_04028, KPNJ2_04029.
7) Sedoheptulose 7-phosphate + D-Glyceraldehyde 3-phosphate <=> D-Erythrose 4-phosphate + D-Fructose 6-phosphate (R08575, EC 2.2.1.2). Catalysed by transaldolase: KPNJ2_01508, KPNJ2_04688.
8) D-Erythrose 4-phosphate + D-Xylulose 5-phosphate <=> D-Fructose 6-phosphate + D-Glyceraldehyde 3-phosphate. D-Fructose 6-phosphate + D-Glyceraldehyde 3-phosphate <=> D-Erythrose 4-phosphate + D-Xylulose 5-phosphate (R01067, EC 2.2.1.1). Catalysed by transketolase: KPNJ2_00912, KPNJ2_01507, KPNJ2_03742, KPNJ2_03743, KPNJ2_04028, KPNJ2_04029.
9) D-Fructose 6-phosphate <=> alpha-D-Glucose 6-phosphate. alpha-D-Glucose 6-phosphate <=> D-Fructose 6-phosphate (R13199, EC 5.3.1.9). Catalysed by glucose-6-phosphate isomerase: KPNJ2_05178.
10) alpha-D-Glucose 6-phosphate <=> beta-D-Glucose 6-phosphate (R02739, EC 5.3.1.9). Catalysed by glucose-6-phosphate isomerase: KPNJ2_05178.

Glycolysis (Embden-Meyerhof pathway), glucose => pyruvate (module M00001, complete in this genome):
1) alpha-D-Glucose => alpha-D-Glucose 6-phosphate. ATP + alpha-D-Glucose <=> ADP + alpha-D-Glucose 6-phosphate (R01786, EC 2.7.1.2). Catalysed by glucokinase: KPNJ2_01567.
2) alpha-D-Glucose 6-phosphate <=> D-Fructose 6-phosphate. Reaction R13199 (KPNJ2_05178), as in step 9 of module M00004.
3) D-Fructose 6-phosphate => D-Fructose 1,6-bisphosphate. ATP + D-Fructose 6-phosphate <=> ADP + D-Fructose 1,6-bisphosphate (R00756, EC 2.7.1.11). Catalysed by 6-phosphofructokinase 1: KPNJ2_05330, KPNJ2_05361; 6-phosphofructokinase 2: KPNJ2_02229.
4) D-Fructose 1,6-bisphosphate <=> Glycerone phosphate + D-Glyceraldehyde 3-phosphate (R01068, EC 4.1.2.13). Catalysed by fructose-bisphosphate aldolase, class II: KPNJ2_00915, KPNJ2_04300, KPNJ2_05358; fructose-bisphosphate aldolase, class I: KPNJ2_01777.
5) Glycerone phosphate <=> D-Glyceraldehyde 3-phosphate. D-Glyceraldehyde 3-phosphate <=> Glycerone phosphate (R01015, EC 5.3.1.1). Catalysed by triosephosphate isomerase (TIM): KPNJ2_00110.
6) D-Glyceraldehyde 3-phosphate <=> 3-Phospho-D-glyceroyl phosphate. D-Glyceraldehyde 3-phosphate + Orthophosphate + NAD+ <=> 3-Phospho-D-glyceroyl phosphate + NADH + H+ (R01061, EC 1.2.1.12). Catalysed by glyceraldehyde 3-phosphate dehydrogenase (phosphorylating): KPNJ2_02742, KPNJ2_02992, KPNJ2_03316.
7) 3-Phospho-D-glyceroyl phosphate <=> 3-Phospho-D-glycerate. ATP + 3-Phospho-D-glycerate <=> ADP + 3-Phospho-D-glyceroyl phosphate (R01512, EC 2.7.2.3). Catalysed by phosphoglycerate kinase: KPNJ2_00914.
8) 3-Phospho-D-glycerate <=> 2-Phospho-D-glycerate. 2-Phospho-D-glycerate <=> 3-Phospho-D-glycerate (R01518, EC 5.4.2.11, 5.4.2.12). Catalysed by 2,3-bisphosphoglycerate-dependent phosphoglycerate mutase: KPNJ2_03812; 2,3-bisphosphoglycerate-independent phosphoglycerate mutase: KPNJ2_00160; 2,3-bisphosphoglycerate-dependent phosphoglycerate mutase: KPNJ2_04704.
9) 2-Phospho-D-glycerate <=> Phosphoenolpyruvate. 2-Phospho-D-glycerate <=> Phosphoenolpyruvate + H2O (R00658, EC 4.2.1.11). Catalysed by enolase 1/2/3: KPNJ2_01146.
10) Phosphoenolpyruvate => Pyruvate. ATP + Pyruvate <=> ADP + Phosphoenolpyruvate (R00200, EC 2.7.1.40). Catalysed by pyruvate kinase: KPNJ2_02013, KPNJ2_02287.

Citrate cycle (TCA cycle, Krebs cycle) (module M00009, complete in this genome):
1) Acetyl-CoA + Oxaloacetate <=> Citrate. Citrate + CoA <=> Acetyl-CoA + H2O + Oxaloacetate (R00351, EC 2.3.3.1). Catalysed by citrate synthase: KPNJ2_03840, KPNJ2_04148.
2) Citrate => Isocitrate. Citrate <=> cis-Aconitate + H2O (R01325, EC 4.2.1.3). Catalysed by aconitate hydratase: KPNJ2_03219; aconitate hydratase 2 / 2-methylisocitrate dehydratase: KPNJ2_04558. Then: Isocitrate <=> cis-Aconitate + H2O (R01900, EC 4.2.1.3). Catalysed by aconitate hydratase: KPNJ2_03219; aconitate hydratase 2 / 2-methylisocitrate dehydratase: KPNJ2_04558. Alternatively: Citrate <=> Isocitrate (R01324, EC 4.2.1.3). Catalysed by aconitate hydratase: KPNJ2_03219; aconitate hydratase 2 / 2-methylisocitrate dehydratase: KPNJ2_04558.
3) Isocitrate => 2-Oxoglutarate. Isocitrate + NADP+ <=> Oxalosuccinate + NADPH + H+ (R01899, EC 1.1.1.42). Catalysed by isocitrate dehydrogenase: KPNJ2_03379. Then: Oxalosuccinate <=> 2-Oxoglutarate + CO2 (R00268, EC 1.1.1.42). Catalysed by isocitrate dehydrogenase: KPNJ2_03379. Alternatively: Isocitrate + NADP+ <=> 2-Oxoglutarate + CO2 + NADPH + H+ (R00267, EC 1.1.1.42). Catalysed by isocitrate dehydrogenase: KPNJ2_03379.
4) 2-Oxoglutarate + Enzyme N6-(lipoyl)lysine => [Dihydrolipoyllysine-residue succinyltransferase] S-succinyldihydrolipoyllysine. 2-Oxoglutarate + Thiamin diphosphate <=> 3-Carboxy-1-hydroxypropyl-ThPP + CO2 (R00621, EC 1.2.4.2). Catalysed by 2-oxoglutarate dehydrogenase E1 component: KPNJ2_03834. Then: 3-Carboxy-1-hydroxypropyl-ThPP + Enzyme N6-(lipoyl)lysine <=> [Dihydrolipoyllysine-residue succinyltransferase] S-succinyldihydrolipoyllysine + Thiamin diphosphate (R03316, EC 1.2.4.2). Catalysed by 2-oxoglutarate dehydrogenase E1 component: KPNJ2_03834. Alternatively: 2-Oxoglutarate + Enzyme N6-(lipoyl)lysine <=> [Dihydrolipoyllysine-residue succinyltransferase] S-succinyldihydrolipoyllysine + CO2 (R01700, EC 1.2.4.2). Catalysed by 2-oxoglutarate dehydrogenase E1 component: KPNJ2_03834.
5) [Dihydrolipoyllysine-residue succinyltransferase] S-succinyldihydrolipoyllysine => Succinyl-CoA + Enzyme N6-(dihydrolipoyl)lysine. Succinyl-CoA + Enzyme N6-(dihydrolipoyl)lysine <=> CoA + [Dihydrolipoyllysine-residue succinyltransferase] S-succinyldihydrolipoyllysine (R02570, EC 2.3.1.61). Catalysed by 2-oxoglutarate dehydrogenase E2 component (dihydrolipoamide succinyltransferase): KPNJ2_03833.
6) Enzyme N6-(dihydrolipoyl)lysine => Enzyme N6-(lipoyl)lysine. Enzyme N6-(dihydrolipoyl)lysine + NAD+ <=> Enzyme N6-(lipoyl)lysine + NADH + H+ (R07618, EC 1.8.1.4). Catalysed by dihydrolipoyl dehydrogenase: KPNJ2_04404, KPNJ2_04564.
7) Succinyl-CoA <=> Succinate. ATP + Succinate + CoA <=> ADP + Orthophosphate + Succinyl-CoA (R00405, EC 6.2.1.5). Catalysed by succinyl-CoA synthetase alpha subunit: KPNJ2_03831; succinyl-CoA synthetase beta subunit: KPNJ2_03832.
8) Succinate <=> Fumarate. Quinone + Succinate <=> Hydroquinone + Fumarate (R02164, EC 1.3.5.1). Catalysed by succinate dehydrogenase flavoprotein subunit: KPNJ2_03837; succinate dehydrogenase iron-sulfur subunit: KPNJ2_03836; succinate dehydrogenase cytochrome b subunit: KPNJ2_03839; succinate dehydrogenase membrane anchor subunit: KPNJ2_03838; succinate dehydrogenase flavoprotein subunit: KPNJ2_05022; succinate dehydrogenase iron-sulfur subunit: KPNJ2_05023; succinate dehydrogenase subunit C: KPNJ2_05024; succinate dehydrogenase subunit D: KPNJ2_05025.
9) Fumarate <=> (S)-Malate. (S)-Malate <=> Fumarate + H2O (R01082, EC 4.2.1.2). Catalysed by fumarate hydratase, class I: KPNJ2_02935, KPNJ2_02974; fumarate hydratase, class II: KPNJ2_02973.
10) (S)-Malate => Oxaloacetate. (S)-Malate + NAD+ <=> Oxaloacetate + NADH + H+ (R00342, EC 1.1.1.37). Catalysed by malate dehydrogenase: KPNJ2_00554. Alternatively: (S)-Malate + Quinone <=> Oxaloacetate + Hydroquinone (R00361, EC 1.1.5.4). Catalysed by malate dehydrogenase (quinone): KPNJ2_01692, KPNJ2_02925.

Glyoxylate cycle (module M00012, complete in this genome):
1) Acetyl-CoA + Oxaloacetate <=> Citrate. Reaction R00351 (KPNJ2_03840, KPNJ2_04148), as in step 1 of module M00009.
2) Citrate => cis-Aconitate. Reaction R01325 (KPNJ2_03219, KPNJ2_04558), as in step 2 of module M00009.
3) cis-Aconitate => Isocitrate. Reaction R01900 (KPNJ2_03219, KPNJ2_04558), as in step 2 of module M00009.
4) Isocitrate => Glyoxylate. Isocitrate <=> Succinate + Glyoxylate (R00479, EC 4.1.3.1). Catalysed by isocitrate/methylisocitrate lyase: KPNJ2_05195.
5) Acetyl-CoA + Glyoxylate <=> (S)-Malate. (S)-Malate + CoA <=> Acetyl-CoA + H2O + Glyoxylate (R00472, EC 2.3.3.9). Catalysed by malate synthase: KPNJ2_05196.
6) (S)-Malate <=> Oxaloacetate. Reaction R00342 (KPNJ2_00554), as in step 10 of module M00009.

Entner-Doudoroff pathway, glucose-6P => glyceraldehyde-3P + pyruvate (module M00008, complete in this genome):
1) beta-D-Glucose 6-phosphate => D-Glucono-1,5-lactone 6-phosphate. Reaction R02736 (KPNJ2_02017), as in step 1 of module M00004.
2) D-Glucono-1,5-lactone 6-phosphate => 6-Phospho-D-gluconate. Reaction R02035 (KPNJ2_03798, KPNJ2_04929), as in step 2 of module M00004.
3) 6-Phospho-D-gluconate => 2-Dehydro-3-deoxy-6-phospho-D-gluconate. 6-Phospho-D-gluconate <=> 2-Dehydro-3-deoxy-6-phospho-D-gluconate + H2O (R02036, EC 4.2.1.12). Catalysed by phosphogluconate dehydratase: KPNJ2_02018.
4) 2-Dehydro-3-deoxy-6-phospho-D-gluconate <=> D-Glyceraldehyde 3-phosphate + Pyruvate (R05605, EC 4.1.2.14). Catalysed by 2-dehydro-3-deoxyphosphogluconate aldolase / (4S)-4-hydroxy-2-oxoglutarate aldolase: KPNJ2_02019.

Glycine cleavage system (module M00621, complete in this genome):
1) Glycine + Lipoylprotein <=> [Protein]-S8-aminomethyldihydrolipoyllysine + CO2 (R03425, EC 1.4.4.2). Catalysed by glycine cleavage system P protein (glycine dehydrogenase): KPNJ2_00931.
2) [Protein]-S8-aminomethyldihydrolipoyllysine + Tetrahydrofolate <=> Dihydrolipoylprotein + 5,10-Methylenetetrahydrofolate + Ammonia (R04125, EC 2.1.2.10). Catalysed by glycine cleavage system T protein (aminomethyltransferase): KPNJ2_00929.
3) Dihydrolipoylprotein => Lipoylprotein. Dihydrolipoylprotein + NAD+ <=> Lipoylprotein + NADH + H+ (R03815, EC 1.8.1.4). Catalysed by dihydrolipoyl dehydrogenase: KPNJ2_04404, KPNJ2_04564.
4) From the substrate of step 2: Glycine + Tetrahydrofolate => Ammonia + 5,10-Methylenetetrahydrofolate. Glycine + Tetrahydrofolate + NAD+ <=> 5,10-Methylenetetrahydrofolate + Ammonia + CO2 + NADH + H+ (R01221, EC 1.4.1.27). Catalysed by glycine cleavage system P protein (glycine dehydrogenase): KPNJ2_00931; dihydrolipoyl dehydrogenase: KPNJ2_04404, KPNJ2_04564; glycine cleavage system T protein (aminomethyltransferase): KPNJ2_00929; glycine cleavage system H protein: KPNJ2_00930.

Serine biosynthesis, glycerate-3P => serine (module M00020, complete in this genome):
1) 3-Phospho-D-glycerate => 3-Phosphonooxypyruvate. 3-Phospho-D-glycerate + NAD+ <=> 3-Phosphonooxypyruvate + NADH + H+ (R01513, EC 1.1.1.95). Catalysed by D-3-phosphoglycerate dehydrogenase / 2-oxoglutarate reductase: KPNJ2_00922, KPNJ2_03934, KPNJ2_04410.
2) 3-Phosphonooxypyruvate => O-Phospho-L-serine. O-Phospho-L-serine + 2-Oxoglutarate <=> 3-Phosphonooxypyruvate + L-Glutamate (R04173, EC 2.6.1.52). Catalysed by phosphoserine aminotransferase: KPNJ2_03576.
3) O-Phospho-L-serine => L-Serine. O-Phospho-L-serine + H2O <=> L-Serine + Orthophosphate (R00582, EC 3.1.3.3). Catalysed by phosphoserine phosphatase: KPNJ2_04711.

Pyruvate oxidation, pyruvate => acetyl-CoA (module M00307, complete in this genome):
1) Pyruvate + Thiamin diphosphate => 2-(alpha-Hydroxyethyl)thiamine diphosphate. Pyruvate + Thiamin diphosphate <=> 2-(alpha-Hydroxyethyl)thiamine diphosphate + CO2 (R00014, EC 1.2.4.1). Catalysed by pyruvate dehydrogenase E1 component: KPNJ2_04566.
2) 2-(alpha-Hydroxyethyl)thiamine diphosphate + Enzyme N6-(lipoyl)lysine <=> [Dihydrolipoyllysine-residue acetyltransferase] S-acetyldihydrolipoyllysine + Thiamin diphosphate (R03270, EC 1.2.4.1). Catalysed by pyruvate dehydrogenase E1 component: KPNJ2_04566.
3) [Dihydrolipoyllysine-residue acetyltransferase] S-acetyldihydrolipoyllysine => Acetyl-CoA + Enzyme N6-(dihydrolipoyl)lysine. Acetyl-CoA + Enzyme N6-(dihydrolipoyl)lysine <=> CoA + [Dihydrolipoyllysine-residue acetyltransferase] S-acetyldihydrolipoyllysine (R02569, EC 2.3.1.12). Catalysed by pyruvate dehydrogenase E2 component (dihydrolipoyllysine-residue acetyltransferase): KPNJ2_04403, KPNJ2_04565.
- Alternative to steps 1-3: Pyruvate => Acetyl-CoA. Pyruvate + CoA + NAD+ <=> Acetyl-CoA + CO2 + NADH + H+ (R00209, EC 1.2.1.104). Catalysed by pyruvate dehydrogenase E1 component: KPNJ2_04566; dihydrolipoyl dehydrogenase: KPNJ2_04404, KPNJ2_04564; pyruvate dehydrogenase E2 component (dihydrolipoyllysine-residue acetyltransferase): KPNJ2_04403, KPNJ2_04565. Alternatively: 2 Reduced ferredoxin + Acetyl-CoA + CO2 + 2 H+ <=> 2 Oxidized ferredoxin + Pyruvate + CoA (R01196, EC 1.2.7.1). Catalysed by pyruvate-ferredoxin/flavodoxin oxidoreductase: KPNJ2_03045. Alternatively: Pyruvate + CoA + Oxidized flavodoxin <=> Acetyl-CoA + CO2 + Reduced flavodoxin (R10866, EC 1.2.8.1). Catalysed by pyruvate-ferredoxin/flavodoxin oxidoreductase: KPNJ2_03045.
4) Enzyme N6-(dihydrolipoyl)lysine => Enzyme N6-(lipoyl)lysine. Reaction R07618 (KPNJ2_04404, KPNJ2_04564), as in step 6 of module M00009.

Cysteine biosynthesis, serine => cysteine (module M00021, complete in this genome):
1) L-Serine => O-Acetyl-L-serine. L-Serine + Acetyl-CoA <=> O-Acetyl-L-serine + CoA (R00586, EC 2.3.1.30). Catalysed by serine O-acetyltransferase: KPNJ2_00166.
2) O-Acetyl-L-serine + Hydrogen sulfide => L-Cysteine. O-Acetyl-L-serine + Hydrogen sulfide <=> L-Cysteine + Acetate (R00897, EC 2.5.1.47). Catalysed by cysteine synthase: KPNJ2_01548, KPNJ2_04234.

Phosphate acetyltransferase-acetate kinase pathway, acetyl-CoA => acetate (module M00579, complete in this genome):
1) Acetyl-CoA <=> Acetyl phosphate. Acetyl-CoA + Orthophosphate <=> CoA + Acetyl phosphate (R00230, EC 2.3.1.8). Catalysed by phosphate acetyltransferase: KPNJ2_01622.
2) Acetyl phosphate <=> Acetate. ATP + Acetate <=> ADP + Acetyl phosphate (R00315, EC 2.7.2.1). Catalysed by acetate kinase: KPNJ2_01623.

Reductive pentose phosphate cycle (Calvin cycle) (module M00165, partly present):
1) CO2 + D-Ribulose 1,5-bisphosphate => 3-Phospho-D-glycerate. Reaction R00024. No gene is listed for this step.
2) 3-Phospho-D-glycerate <=> 3-Phospho-D-glyceroyl phosphate. Reaction R01512 (KPNJ2_00914), as in step 7 of module M00001.
3) 3-Phospho-D-glyceroyl phosphate <=> D-Glyceraldehyde 3-phosphate. Reaction R01061 (KPNJ2_02742, KPNJ2_02992, KPNJ2_03316), as in step 6 of module M00001.
4) D-Glyceraldehyde 3-phosphate <=> Glycerone phosphate. Reaction R01015 (KPNJ2_00110), as in step 5 of module M00001.
5) D-Glyceraldehyde 3-phosphate + Glycerone phosphate <=> D-Fructose 1,6-bisphosphate. Reaction R01068 (KPNJ2_00915, KPNJ2_04300, KPNJ2_05358, KPNJ2_01777), as in step 4 of module M00001.
6) D-Fructose 1,6-bisphosphate => D-Fructose 6-phosphate. D-Fructose 1,6-bisphosphate + H2O <=> D-Fructose 6-phosphate + Orthophosphate (R00762, EC 3.1.3.11). Catalysed by fructose-1,6-bisphosphatase II: KPNJ2_00114; fructose-1,6-bisphosphatase I: KPNJ2_04951.
7) D-Fructose 6-phosphate + D-Glyceraldehyde 3-phosphate <=> D-Erythrose 4-phosphate + D-Xylulose 5-phosphate. Reaction R01067 (KPNJ2_00912, KPNJ2_01507, KPNJ2_03742, KPNJ2_03743, KPNJ2_04028, KPNJ2_04029), as in step 8 of module M00004.
8) D-Erythrose 4-phosphate + Glycerone phosphate => Sedoheptulose 1,7-bisphosphate. Sedoheptulose 1,7-bisphosphate <=> Glycerone phosphate + D-Erythrose 4-phosphate (R01829, EC 4.1.2.13). Catalysed by fructose-bisphosphate aldolase, class II: KPNJ2_00915, KPNJ2_04300, KPNJ2_05358; fructose-bisphosphate aldolase, class I: KPNJ2_01777.
9) From the product of step 7: D-Erythrose 4-phosphate + D-Fructose 6-phosphate <=> Sedoheptulose 7-phosphate + D-Glyceraldehyde 3-phosphate. Reaction R08575 (KPNJ2_01508, KPNJ2_04688), as in step 7 of module M00004.
10) From the product of step 8: Sedoheptulose 1,7-bisphosphate => Sedoheptulose 7-phosphate. Reaction R01845. No gene is listed for this step.
11) Sedoheptulose 7-phosphate + D-Glyceraldehyde 3-phosphate <=> D-Ribose 5-phosphate + D-Xylulose 5-phosphate. Reaction R01641 (KPNJ2_00912, KPNJ2_01507, KPNJ2_03742, KPNJ2_03743, KPNJ2_04028, KPNJ2_04029), as in step 6 of module M00004.
12) D-Ribose 5-phosphate <=> D-Ribulose 5-phosphate. Reaction R01056 (KPNJ2_00920), as in step 5 of module M00004.
13) From the product of step 11: D-Xylulose 5-phosphate <=> D-Ribulose 5-phosphate. Reaction R01529 (KPNJ2_00380), as in step 4 of module M00004.
14) D-Ribulose 5-phosphate => D-Ribulose 1,5-bisphosphate. Reaction R01523. No gene is listed for this step.

Reductive citrate cycle (Arnon-Buchanan cycle) (module M00173, partly present):
1) Acetyl-CoA <=> Pyruvate. Reaction R01196 (KPNJ2_03045), as in the alternative to steps 1-3 of module M00307. Alternatively: Reaction R10866 (KPNJ2_03045), as in the alternative to steps 1-3 of module M00307.
2) Pyruvate => Phosphoenolpyruvate. ATP + Pyruvate + H2O <=> AMP + Phosphoenolpyruvate + Orthophosphate (R00199, EC 2.7.9.2). Catalysed by pyruvate, water dikinase: KPNJ2_02255.
3) Phosphoenolpyruvate => Oxaloacetate. Orthophosphate + Oxaloacetate <=> H2O + Phosphoenolpyruvate + CO2 (R00345, EC 4.1.1.31). Catalysed by phosphoenolpyruvate carboxylase: KPNJ2_05306.
4) Oxaloacetate <=> (S)-Malate. Reaction R00342 (KPNJ2_00554), as in step 10 of module M00009.
5) (S)-Malate <=> Fumarate. Reaction R01082 (KPNJ2_02935, KPNJ2_02974, KPNJ2_02973), as in step 9 of module M00009.
6) Fumarate <=> Succinate. Reaction R02164 (KPNJ2_03837, KPNJ2_03836, KPNJ2_03839, KPNJ2_03838, KPNJ2_05022, KPNJ2_05023, KPNJ2_05024, KPNJ2_05025), as in step 8 of module M00009.
7) Succinate <=> Succinyl-CoA. Reaction R00405 (KPNJ2_03831, KPNJ2_03832), as in step 7 of module M00009.
8) Succinyl-CoA <=> 2-Oxoglutarate. Reaction R01197. No gene is listed for this step.
9) 2-Oxoglutarate <=> Isocitrate. Reaction R00267 (KPNJ2_03379), as in step 3 of module M00009.
10) Isocitrate => cis-Aconitate. Reaction R01900 (KPNJ2_03219, KPNJ2_04558), as in step 2 of module M00009.
11) cis-Aconitate => Citrate. Reaction R01325 (KPNJ2_03219, KPNJ2_04558), as in step 2 of module M00009.
12) Citrate => (3S)-Citryl-CoA. Reaction R01322. No gene is listed for this step.
13) (3S)-Citryl-CoA => Oxaloacetate + Acetyl-CoA. Reaction R00354. No gene is listed for this step.

Formaldehyde assimilation, serine pathway (module M00346, partly present):
1) Glycine => L-Serine. 5,10-Methylenetetrahydrofolate + Glycine + H2O <=> Tetrahydrofolate + L-Serine (R00945, EC 2.1.2.1). Catalysed by glycine hydroxymethyltransferase: KPNJ2_01429.
2) L-Serine => Hydroxypyruvate. Reaction R00588. No gene is listed for this step.
3) Hydroxypyruvate => D-Glycerate. Reaction R01388. No gene is listed for this step.
4) D-Glycerate => 2-Phospho-D-glycerate. D-Glycerate + ATP <=> 2-Phospho-D-glycerate + ADP (R08572, EC 2.7.1.165). Catalysed by glycerate 2-kinase: KPNJ2_03240.
5) 2-Phospho-D-glycerate <=> Phosphoenolpyruvate. Reaction R00658 (KPNJ2_01146), as in step 9 of module M00001.
6) Phosphoenolpyruvate => Oxaloacetate. Reaction R00345 (KPNJ2_05306), as in step 3 of module M00173.
7) Oxaloacetate <=> (S)-Malate. Reaction R00342 (KPNJ2_00554), as in step 10 of module M00009.
8) (S)-Malate => L-Malyl-CoA. Reaction R01256. No gene is listed for this step.
9) L-Malyl-CoA <=> Glyoxylate. Reaction R00473. No gene is listed for this step.
10) Glyoxylate => Glycine. Reaction R00588. No gene is listed for this step.

Further reactions:
- Acetyl-CoA => Malonyl-CoA. ATP + Acetyl-CoA + HCO3- <=> ADP + Orthophosphate + Malonyl-CoA (R00742, EC 6.4.1.2). Catalysed by acetyl-CoA carboxylase, biotin carboxylase subunit: KPNJ2_00532; acetyl-CoA carboxylase carboxyl transferase subunit alpha: KPNJ2_04474; acetyl-CoA carboxylase carboxyl transferase subunit beta: KPNJ2_01602; acetyl-CoA carboxylase biotin carboxyl carrier protein: KPNJ2_00533.
- 3-Hydroxypropionyl-CoA => Propenoyl-CoA. 3-Hydroxypropionyl-CoA <=> Propenoyl-CoA + H2O (R03045, EC 4.2.1.17). Catalysed by 3-hydroxyacyl-CoA dehydrogenase / enoyl-CoA hydratase / 3-hydroxybutyryl-CoA epimerase: KPNJ2_01584; 3-hydroxyacyl-CoA dehydrogenase / enoyl-CoA hydratase / 3-hydroxybutyryl-CoA epimerase / enoyl-CoA isomerase: KPNJ2_05210.
- Crotonoyl-CoA <=> (S)-3-Hydroxybutanoyl-CoA. (S)-3-Hydroxybutanoyl-CoA <=> Crotonoyl-CoA + H2O (R03026, EC 4.2.1.17). Catalysed by 3-hydroxyacyl-CoA dehydrogenase / enoyl-CoA hydratase / 3-hydroxybutyryl-CoA epimerase: KPNJ2_01584; 3-hydroxyacyl-CoA dehydrogenase / enoyl-CoA hydratase / 3-hydroxybutyryl-CoA epimerase / enoyl-CoA isomerase: KPNJ2_05210.
- (S)-3-Hydroxybutanoyl-CoA <=> Acetoacetyl-CoA. (S)-3-Hydroxybutanoyl-CoA + NAD+ <=> Acetoacetyl-CoA + NADH + H+ (R01975, EC 1.1.1.35). Catalysed by 3-hydroxyacyl-CoA dehydrogenase / enoyl-CoA hydratase / 3-hydroxybutyryl-CoA epimerase: KPNJ2_01584; 3-hydroxyacyl-CoA dehydrogenase / enoyl-CoA hydratase / 3-hydroxybutyryl-CoA epimerase / enoyl-CoA isomerase: KPNJ2_05210.
- Acetoacetyl-CoA <=> Acetyl-CoA. 2 Acetyl-CoA <=> CoA + Acetoacetyl-CoA (R00238, EC 2.3.1.9). Catalysed by acetyl-CoA C-acetyltransferase: KPNJ2_01005, KPNJ2_02373, KPNJ2_02762.
- Hydrogen peroxide => Oxygen. 2 Hydrogen peroxide <=> Oxygen + 2 H2O (R00009, EC 1.11.1.6). Catalysed by catalase: KPNJ2_03263.
- (S)-Malate <=> Pyruvate. (S)-Malate + NAD+ <=> Pyruvate + CO2 + NADH + H+ (R00214, EC 1.1.1.38). Catalysed by malate dehydrogenase (oxaloacetate-decarboxylating): KPNJ2_02586.
- Acetate => Acetyl-CoA. ATP + Acetate + CoA <=> AMP + Diphosphate + Acetyl-CoA (R00235, EC 6.2.1.1). Catalysed by acetyl-CoA synthetase: KPNJ2_05104.
- CO2 => Formate. CO2 + Hydrogen <=> Formate (R12754, EC 1.17.98.5). Catalysed by formate dehydrogenase (hydrogenase) / hydrogen-dependent carbon dioxide reductase: KPNJ2_02333, KPNJ2_05099, KPNJ2_05100.
- 10-Formyltetrahydrofolate => 5,10-Methenyltetrahydrofolate. 5,10-Methenyltetrahydrofolate + H2O <=> 10-Formyltetrahydrofolate + H+ (R01655, EC 3.5.4.9). Catalysed by methylenetetrahydrofolate dehydrogenase (NADP+) / methenyltetrahydrofolate cyclohydrolase: KPNJ2_04154.
- 5,10-Methenyltetrahydrofolate => 5,10-Methylenetetrahydrofolate. 5,10-Methylenetetrahydrofolate + NADP+ <=> 5,10-Methenyltetrahydrofolate + NADPH (R01220, EC 1.5.1.5). Catalysed by methylenetetrahydrofolate dehydrogenase (NADP+) / methenyltetrahydrofolate cyclohydrolase: KPNJ2_04154.
- 5,10-Methylenetetrahydrofolate => 5-Methyltetrahydrofolate. 5-Methyltetrahydrofolate + NAD+ <=> 5,10-Methylenetetrahydrofolate + NADH + H+ (R07168, EC 1.5.1.54). Catalysed by methylenetetrahydrofolate reductase (NADH): KPNJ2_05312.
- 3-Oxopropanoate => Acetyl-CoA. 3-Oxopropanoate + CoA + NAD+ <=> Acetyl-CoA + CO2 + NADH + H+ (R00705, EC 1.2.1.18, 1.2.1.27). Catalysed by malonate-semialdehyde dehydrogenase (acetylating) / methylmalonate-semialdehyde dehydrogenase: KPNJ2_04892.
- 3-Oxopropanoate => Acetyl-CoA. 3-Oxopropanoate + CoA + NADP+ <=> Acetyl-CoA + CO2 + NADPH + H+ (R00706, EC 1.2.1.18). Catalysed by malonate-semialdehyde dehydrogenase (acetylating) / methylmalonate-semialdehyde dehydrogenase: KPNJ2_04892.
- 2-Dehydro-3-deoxy-D-gluconate => 2-Dehydro-3-deoxy-6-phospho-D-gluconate. ATP + 2-Dehydro-3-deoxy-D-gluconate <=> ADP + 2-Dehydro-3-deoxy-6-phospho-D-gluconate (R01541, EC 2.7.1.45). Catalysed by 2-dehydro-3-deoxygluconokinase: KPNJ2_00210, KPNJ2_00250.
- Oxaloacetate => Phosphoenolpyruvate. ATP + Oxaloacetate <=> ADP + Phosphoenolpyruvate + CO2 (R00341, EC 4.1.1.49). Catalysed by phosphoenolpyruvate carboxykinase (ATP): KPNJ2_00362, KPNJ2_02109.
- (S)-Malate <=> Pyruvate + CO2. (S)-Malate + NADP+ <=> Pyruvate + CO2 + NADPH + H+ (R00216, EC 1.1.1.40). Catalysed by malate dehydrogenase (oxaloacetate-decarboxylating)(NADP+): KPNJ2_01509.
- D-Ribose 5-phosphate <=> 5-Phospho-alpha-D-ribose 1-diphosphate. ATP + D-Ribose 5-phosphate <=> AMP + 5-Phospho-alpha-D-ribose 1-diphosphate (R01049, EC 2.7.6.1). Catalysed by ribose-phosphate pyrophosphokinase: KPNJ2_02165.
- 2-Oxoglutarate <=> L-Glutamate. L-Glutamate + NADP+ + H2O <=> 2-Oxoglutarate + Ammonia + NADPH + H+ (R00248, EC 1.4.1.3). Catalysed by glutamate dehydrogenase (NAD(P)+): KPNJ2_03005.
- (Z)-But-2-ene-1,2,3-tricarboxylate <=> (2S,3R)-3-Hydroxybutane-1,2,3-tricarboxylate. (2S,3R)-3-Hydroxybutane-1,2,3-tricarboxylate <=> (Z)-But-2-ene-1,2,3-tricarboxylate + H2O (R04425, EC 4.2.1.99). Catalysed by aconitate hydratase 2 / 2-methylisocitrate dehydratase: KPNJ2_04558; aconitate hydratase A / 2-methylisocitrate dehydratase: KPNJ2_03219.
- (S)-3-Hydroxybutanoyl-CoA <=> Acetoacetyl-CoA. (S)-3-Hydroxybutanoyl-CoA + NADP+ <=> Acetoacetyl-CoA + NADPH + H+ (R01976, EC 1.1.1.157). Catalysed by 3-hydroxybutyryl-CoA dehydrogenase: KPNJ2_02372, KPNJ2_03021.
- 2-Oxoglutarate => Succinyl-CoA. 2-Oxoglutarate + CoA + NAD+ <=> Succinyl-CoA + CO2 + NADH + H+ (R08549, EC 1.2.1.105). Catalysed by 2-oxoglutarate dehydrogenase E1 component: KPNJ2_03834; dihydrolipoyl dehydrogenase: KPNJ2_04404, KPNJ2_04564; 2-oxoglutarate dehydrogenase E2 component (dihydrolipoamide succinyltransferase): KPNJ2_03833.
- alpha-D-Glucose 6-phosphate <=> beta-D-Fructose 6-phosphate (R02740, EC 5.3.1.9). Catalysed by glucose-6-phosphate isomerase: KPNJ2_05178.
- L-Serine => Ammonia + Pyruvate. L-Serine <=> Pyruvate + Ammonia (R00220, EC 4.3.1.17, 4.3.1.19). Catalysed by L-serine dehydratase: KPNJ2_01127, KPNJ2_02060; threonine dehydratase: KPNJ2_02099, KPNJ2_05278.
- Formate => CO2. Formate + NAD+ <=> H+ + CO2 + NADH (R00519, EC 1.17.1.9). Catalysed by formate dehydrogenase major subunit: KPNJ2_05366, KPNJ2_05367; formate dehydrogenase iron-sulfur subunit: KPNJ2_05368; formate dehydrogenase subunit gamma: KPNJ2_05369.
- D-Gluconic acid => 6-Phospho-D-gluconate. ATP + D-Gluconic acid <=> ADP + 6-Phospho-D-gluconate (R01737, EC 2.7.1.12). Catalysed by gluconokinase: KPNJ2_00329.
- Formaldehyde => Formate. S-Formylglutathione + H2O <=> Formate + Glutathione (R00527, EC 3.1.2.12). Catalysed by S-formylglutathione hydrolase: KPNJ2_01731, KPNJ2_05587.
- Formaldehyde => Formate. S-(Hydroxymethyl)glutathione + NAD+ <=> S-Formylglutathione + NADH + H+ (R06983, EC 1.1.1.284). Catalysed by S-(hydroxymethyl)glutathione dehydrogenase / alcohol dehydrogenase: KPNJ2_02475, KPNJ2_05585.

Modules complete in this genome:
- Serine biosynthesis, glycerate-3P => serine (M00020)
- Cysteine biosynthesis, serine => cysteine (M00021)
- Citrate cycle, first carbon oxidation, oxaloacetate => 2-oxoglutarate (M00010)
- Citrate cycle, second carbon oxidation, 2-oxoglutarate => oxaloacetate (M00011)
- Glyoxylate cycle (M00012)
- Glycolysis, core module involving three-carbon compounds (M00002)
- Pentose phosphate pathway (Pentose phosphate cycle) (M00004)
- PRPP biosynthesis, ribose-5P => PRPP (M00005)
- Pentose phosphate pathway, oxidative phase, glucose-6P => ribulose-5P (M00006)
- Glycolysis (Embden-Meyerhof pathway), glucose => pyruvate (M00001)
- Pentose phosphate pathway, non-oxidative phase, fructose-6P => ribose-5P (M00007)
- Entner-Doudoroff pathway, glucose-6P => glyceraldehyde-3P + pyruvate (M00008)
- Citrate cycle (TCA cycle, Krebs cycle) (M00009)
- Glycine cleavage system (M00621)
- Phosphate acetyltransferase-acetate kinase pathway, acetyl-CoA => acetate (M00579)
- CAM (Crassulacean acid metabolism), dark (M00168)
- Pyruvate oxidation, pyruvate => acetyl-CoA (M00307)
